Path2Models BMID000000142217: Histidine metabolism
Organism: Bifidobacterium animalis subsp. animalis (strain ATCC 25527 / DSM 20104 / JCM 1190 / R101-8)
9 reactions and 9 genes.
The model assigns no subsystems; reactions are grouped by the KEGG pathway of their KEGG reaction, so a group may be only a fragment of its pathway. Arrows are two-way because the pipeline did not curate directions.

1. 1-(5-phospho-D-ribosyl)-ATP:diphosphate phospho-alpha-D-ribosyl-transferase, EC 2.4.2.17
   ATP + 5-phosphoribosyl diphosphate <=> diphosphate(3-) + 1-(5-phospho-D-ribosyl)-ATP  (intracellular)
   Genes: BANAN_03925
   KEGG R01071

2. Phosphoribosyl-ATP pyrophosphohydrolase, EC 3.6.1.31
   H(+) + diphosphate(3-) + 1-(5-phosphoribosyl)-5'-AMP <=> 1-(5-phospho-D-ribosyl)-ATP + H2O  (intracellular)
   Genes: BANAN_03920
   KEGG R04035

3. 5-Amino-2-oxopentanoate:2-oxoglutarate aminotransferase, EC 2.6.1.9
   3-(imidazol-4-yl)-2-oxopropyl phosphate(2-) + L-glutamate <=> L-histidinol phosphate(1-) + 2-oxoglutarate  (intracellular)
   Genes: BANAN_05980
   KEGG R03243

4. D-erythro-1-(Imidazol-4-yl)glycerol 3-phosphate hydro-lyase, EC 4.2.1.19
   3-(imidazol-4-yl)-2-oxopropyl phosphate(2-) + H2O <=> D-erythro-1-(imidazol-4-yl)glycerol 3-phosphate(2-)  (intracellular)
   Genes: BANAN_05975
   KEGG R03457

5. R04558, EC 2.4.2.-, 4.1.3.-
   H(+) + D-erythro-1-(imidazol-4-yl)glycerol 3-phosphate(2-) + 5-amino-1-(5-phospho-D-ribosyl)imidazole-4-carboxamide(2-) + L-glutamate <=> 5-[(5-phospho-1-deoxy-D-ribulos-1-ylimino)methylamino]-1-(5-phospho-D-ribosyl)imidazole-4-carboxamide + L-glutamine zwitterion  (intracellular)
   Genes: BANAN_03860 or BANAN_05965
   KEGG R04558

6. N-(5'-Phospho-D-ribosylformimino)-5-amino-1- (5''-phospho-D-ribosyl)-4-imidazolecarboxamide ketol-isomerase, EC 5.3.1.16
   1-(5-phospho-D-ribosyl)-5-[(5-phospho-D-ribosylamino)methylideneamino]imidazole-4-carboxamide(4-) <=> 5-[(5-phospho-1-deoxy-D-ribulos-1-ylimino)methylamino]-1-(5-phospho-D-ribosyl)imidazole-4-carboxamide  (intracellular)
   Genes: BANAN_05960
   KEGG R04640

7. 1-(5-phospho-D-ribosyl)-AMP 1,6-hydrolase, EC 3.5.4.19
   1-(5-phospho-D-ribosyl)-5-[(5-phospho-D-ribosylamino)methylideneamino]imidazole-4-carboxamide(4-) <=> 1-(5-phosphoribosyl)-5'-AMP + H2O  (intracellular)
   Genes: BANAN_03865
   KEGG R04037

8. L-histidinal:NAD+ oxidoreductase, EC 1.1.1.23
   H2O + L-histidinal + NAD(+) <=> 2 H(+) + NADH(2-) + L-histidine zwitterion  (intracellular)
   Genes: BANAN_05985
   KEGG R01163

9. L-Histidinol:NAD+ oxidoreductase, EC 1.1.1.23
   H(+) + NADH(2-) + L-histidinal <=> L-histidinol(1+) + NAD(+)  (intracellular)
   Genes: BANAN_05985
   KEGG R03012

Genes: BANAN_03925, BANAN_05985, BANAN_05980, BANAN_05975, BANAN_05960, BANAN_03865, BANAN_03920, BANAN_03860, BANAN_05965